Pathway: Biosynthesis of secondary metabolites - Methylacidimicrobium sp. B4
KEGG pathway mehb01110
Organism: Methylacidimicrobium sp. B4
Derived from the reference map by orthology, which does not show that the pathway is active here.
Only part of this genome's gene assignments is listed here.
Class: Pathway map

## Reactions
  L-Glutamate <=> L-Glutamyl-tRNA(Glu). tRNA(Glu) + L-Glutamate + ATP <=> L-Glutamyl-tRNA(Glu) + Diphosphate + AMP (R05578, EC 6.1.1.17). Catalysed by glutamyl-tRNA synthetase: gltX (MacB4_06350).
  Acetate <=> Acetyl-CoA. ATP + Acetate + CoA <=> AMP + Diphosphate + Acetyl-CoA (R00235, EC 6.2.1.1). Catalysed by acetyl-CoA synthetase: acs (MacB4_05265).
  Pyruvate <=> Phosphoenolpyruvate. ATP + Pyruvate <=> ADP + Phosphoenolpyruvate (R00200, EC 2.7.1.40). Catalysed by pyruvate kinase: pyk (MacB4_07760).
  Menaquinone <=> Menaquinol. Menaquinone + H+ + NADH <=> Menaquinol + NAD+ (R02964, EC 1.6.5.2). Catalysed by NAD(P)H dehydrogenase (quinone): wrbA (MacB4_03130).
  Phylloquinol <=> Phylloquinone. Phylloquinone + NADH + H+ <=> Phylloquinol + NAD+ (R03816, EC 1.6.5.2). Catalysed by NAD(P)H dehydrogenase (quinone): wrbA.
  2-Phospho-D-glycerate <=> 3-Phospho-D-glycerate (R01518, EC 5.4.2.11). Catalysed by 2,3-bisphosphoglycerate-dependent phosphoglycerate mutase: gpmA (MacB4_00285).
  L-Proline <=> (S)-1-Pyrroline-5-carboxylate. L-Proline + Quinone <=> (S)-1-Pyrroline-5-carboxylate + Hydroquinone (R01253, EC 1.5.5.2). Catalysed by RHH-type transcriptional regulator, proline utilization regulon repressor / proline dehydrogenase / delta 1-pyrroline-5-carboxylate dehydrogenase: putA (MacB4_01405).
  (S)-Malate <=> Fumarate. (S)-Malate <=> Fumarate + H2O (R01082, EC 4.2.1.2). Catalysed by fumarate hydratase, class II: fumC (MacB4_10455).
  Succinate <=> Succinyl-CoA. ATP + Succinate + CoA <=> ADP + Orthophosphate + Succinyl-CoA (R00405, EC 6.2.1.5). Catalysed by succinyl-CoA synthetase alpha subunit: sucD (MacB4_02090).
  5'-Phosphoribosyl-N-formylglycinamide <=> 2-(Formamido)-N1-(5'-phosphoribosyl)acetamidine. ATP + 5'-Phosphoribosyl-N-formylglycinamide + L-Glutamine + H2O <=> ADP + Orthophosphate + 2-(Formamido)-N1-(5'-phosphoribosyl)acetamidine + L-Glutamate (R04463, EC 6.3.5.3). Catalysed by phosphoribosylformylglycinamidine synthase subunit PurL: purL (MacB4_09545).
